One subsystem of AGORA2 Streptococcus agalactiae GB00300, a genome-scale metabolic model of Streptococcus agalactiae GB00300, version 2.01: 464 reactions and 138 genes (part 1 of 3).

- 1-hydroxy S-ibuprofen-glucuronide [extracellular space] -> 1-hydroxy S-ibuprofen-glucuronide [cytosol]. Transport of D-Glucuronate (in),1-hydroxy S-ibuprofen-glucuronide, encoded by 1154915.3.903_58.peg.
- 1-hydroxy S-ibuprofen [cytosol] -> 1-hydroxy S-ibuprofen [extracellular space]. beta-glucuronidase reaction product export,1-hydroxy S-ibuprofen, no gene assigned.
- 1-OH-midazolam-glucuronide [extracellular space] -> 1-OH-midazolam-glucuronide [cytosol]. transport of D-Glucuronate 1-OH-midazolam-glucuronide, encoded by 1154915.3.903_58.peg.
- 1-OH-midazolam [cytosol] -> 1-OH-midazolam [extracellular space]. beta-glucuronidase reaction product export 1-OH-midazolam, no gene assigned.
- 2-hydroxy-atorvastatin-acyl-glucuronide [extracellular space] -> 2-hydroxy-atorvastatin-acyl-glucuronide [cytosol]. transport of D-Glucuronate 2-hydroxy-atorvastatin-acyl-glucuronide, encoded by 1154915.3.903_58.peg.
- 2-hydroxy-atorvastatin-acid / ortho-hydroxy-atorvastatin acid [cytosol] -> 2-hydroxy-atorvastatin-acid / ortho-hydroxy-atorvastatin acid [extracellular space]. beta-glucuronidase reaction product export 2-hydroxy-atorvastatin-acid / ortho-hydroxy-atorvastatin acid, no gene assigned.
- 2-hydroxy-atorvastatin-lactone-glucuronide [extracellular space] -> 2-hydroxy-atorvastatin-lactone-glucuronide [cytosol]. transport of D-Glucuronate 2-hydroxy-atorvastatin-lactone-glucuronide, encoded by 1154915.3.903_58.peg.
- 2-hydroxy-atorvastatin-lactone / ortho-hydroxy-atorvastatin lactone [cytosol] -> 2-hydroxy-atorvastatin-lactone / ortho-hydroxy-atorvastatin lactone [extracellular space]. beta-glucuronidase reaction product export 2-hydroxy-atorvastatin-lactone / ortho-hydroxy-atorvastatin lactone, no gene assigned.
- 2-hydroxy S-ibuprofen-glucuronide [extracellular space] -> 2-hydroxy S-ibuprofen-glucuronide [cytosol]. Transport of D-Glucuronate (in),2-hydroxy S-ibuprofen-glucuronide, encoded by 1154915.3.903_58.peg.
- 2-hydroxy-S-ibuprofen [cytosol] -> 2-hydroxy-S-ibuprofen [extracellular space]. beta-glucuronidase reaction product export,2-hydroxy-S-ibuprofen, no gene assigned.
- 2-Hydroxy Carbamazepine Glucuronide [extracellular space] -> 2-Hydroxy Carbamazepine Glucuronide [cytosol]. transport of D-Glucuronate 2-Hydroxy Carbamazepine Glucuronide, encoded by 1154915.3.903_58.peg.
- 2-Hydroxycarbamazepine [cytosol] -> 2-Hydroxycarbamazepine [extracellular space]. beta-glucuronidase reaction product export 2-Hydroxycarbamazepine, no gene assigned.
- 2-Hydroxymetronidazole Glucuronide [extracellular space] -> 2-Hydroxymetronidazole Glucuronide [cytosol]. transport of D-Glucuronate 2-Hydroxymetronidazole Glucuronide, encoded by 1154915.3.903_58.peg.
- 2-Hydroxymetronidazole [cytosol] -> 2-Hydroxymetronidazole [extracellular space]. beta-glucuronidase reaction product export 2-Hydroxymetronidazole, no gene assigned.
- 3-hydroxy S-ibuprofen-glucuronide [extracellular space] -> 3-hydroxy S-ibuprofen-glucuronide [cytosol]. Transport of D-Glucuronate (in),3-hydroxy S-ibuprofen-glucuronide, encoded by 1154915.3.903_58.peg.
- 3-hydroxy S-ibuprofen [cytosol] -> 3-hydroxy S-ibuprofen [extracellular space]. beta-glucuronidase reaction product export,3-hydroxy S-ibuprofen, no gene assigned.
- 3-methoxy-acetaminophen [cytosol] -> 3-methoxy-acetaminophen [extracellular space]. beta-glucuronidase reaction product export 3-methoxy-acetaminophen, no gene assigned.
- 3-Hydroxy Carbamazepine Glucuronide [extracellular space] -> 3-Hydroxy Carbamazepine Glucuronide [cytosol]. transport of D-Glucuronate 3-Hydroxy Carbamazepine Glucuronide, encoded by 1154915.3.903_58.peg.
- 3-Hydroxycarbamazepine [cytosol] -> 3-Hydroxycarbamazepine [extracellular space]. beta-glucuronidase reaction product export 3-Hydroxycarbamazepine, no gene assigned.
- 3-Hydroxydesloratadine Glucuronide [extracellular space] -> 3-Hydroxydesloratadine Glucuronide [cytosol]. transport of D-Glucuronate 3-Hydroxydesloratadine Glucuronide, encoded by 1154915.3.903_58.peg.
- 3-Hydroxydesloratadine [cytosol] -> 3-Hydroxydesloratadine [extracellular space]. beta-glucuronidase reaction product export 3-Hydroxydesloratadine, no gene assigned.
- 3-Hydroxy N-Desethylamiodarone Glucuronide (3-Hydroxy_MDEA_Glc) (M15) [extracellular space] -> 3-Hydroxy N-Desethylamiodarone Glucuronide (3-Hydroxy_MDEA_Glc) (M15) [cytosol]. transport of D-Glucuronate 3-Hydroxy N-Desethylamiodarone Glucuronide (3-Hydroxy_MDEA_Glc) (M15), encoded by 1154915.3.903_58.peg.
- 3-Hydroxy N-Desethylamiodarone (3-Hydroxy_MDEA) (M8) [cytosol] -> 3-Hydroxy N-Desethylamiodarone (3-Hydroxy_MDEA) (M8) [extracellular space]. beta-glucuronidase reaction product export 3-Hydroxy N-Desethylamiodarone (3-Hydroxy_MDEA) (M8), no gene assigned.
- 3-Hydroxymorphinan O-Glucuronide [extracellular space] -> 3-Hydroxymorphinan O-Glucuronide [cytosol]. transport of D-Glucuronate 3-Hydroxymorphinan O-Glucuronide, encoded by 1154915.3.903_58.peg.
- 3-Hydroxymorphinan [cytosol] -> 3-Hydroxymorphinan [extracellular space]. beta-glucuronidase reaction product export 3-Hydroxymorphinan, no gene assigned.
- 4-Dehydroxytempol 1-O-Glucuronide [extracellular space] -> 4-Dehydroxytempol 1-O-Glucuronide [cytosol]. transport of D-Glucuronate 4-Dehydroxytempol 1-O-Glucuronide, encoded by 1154915.3.903_58.peg.
- 4-Dehydroxytempol [cytosol] -> 4-Dehydroxytempol [extracellular space]. beta-glucuronidase reaction product export 4-Dehydroxytempol, no gene assigned.
- 4-OH-midazolam-glucuronide [extracellular space] -> 4-OH-midazolam-glucuronide [cytosol]. transport of D-Glucuronate 4-OH-midazolam-glucuronide, encoded by 1154915.3.903_58.peg.
- 4-OH-midazolam [cytosol] -> 4-OH-midazolam [extracellular space]. beta-glucuronidase reaction product export 4-OH-midazolam, no gene assigned.
- 4-Hydroxydiclofenac Glucuronide [extracellular space] -> 4-Hydroxydiclofenac Glucuronide [cytosol]. transport of D-Glucuronate 4-Hydroxydiclofenac Glucuronide, encoded by 1154915.3.903_58.peg.
- 4-Hydroxydiclofenac [cytosol] -> 4-Hydroxydiclofenac [extracellular space]. beta-glucuronidase reaction product export 4-Hydroxydiclofenac, no gene assigned.
- 4-Hydroxybenzyl Ketoprofen Glucuronide [extracellular space] -> 4-Hydroxybenzyl Ketoprofen Glucuronide [cytosol]. transport of D-Glucuronate 4-Hydroxybenzyl Ketoprofen Glucuronide, encoded by 1154915.3.903_58.peg.
- 4-Hydroxybenzyl Ketoprofen [cytosol] -> 4-Hydroxybenzyl Ketoprofen [extracellular space]. beta-glucuronidase reaction product export 4-Hydroxybenzyl Ketoprofen, no gene assigned.
- 4-Hydroxy Levamisole Glucuronide [extracellular space] -> 4-Hydroxy Levamisole Glucuronide [cytosol]. transport of D-Glucuronate 4-Hydroxy Levamisole Glucuronide, encoded by 1154915.3.903_58.peg.
- 4-Hydroxy Levamisole (M1) [cytosol] -> 4-Hydroxy Levamisole (M1) [extracellular space]. beta-glucuronidase reaction product export 4-Hydroxy Levamisole (M1), no gene assigned.
- 4-Hydroxymethamphetamine Glucuronide [extracellular space] -> 4-Hydroxymethamphetamine Glucuronide [cytosol]. transport of D-Glucuronate 4-Hydroxymethamphetamine Glucuronide, encoded by 1154915.3.903_58.peg.
- 4-Hydroxymethamphetamine [cytosol] -> 4-Hydroxymethamphetamine [extracellular space]. beta-glucuronidase reaction product export 4-Hydroxymethamphetamine, no gene assigned.
- 4-Hydroxypropranolol Glucuronide [extracellular space] -> 4-Hydroxypropranolol Glucuronide [cytosol]. transport of D-Glucuronate 4-Hydroxypropranolol Glucuronide, encoded by 1154915.3.903_58.peg.
- 4-Hydroxypropanolol [cytosol] -> 4-Hydroxypropanolol [extracellular space]. beta-glucuronidase reaction product export 4-Hydroxypropanolol, no gene assigned.
- 4-Hydroxy Triazolam Glucuronide [extracellular space] -> 4-Hydroxy Triazolam Glucuronide [cytosol]. transport of D-Glucuronate 4-Hydroxy Triazolam Glucuronide, encoded by 1154915.3.903_58.peg.
- 4-Hydroxytriazolam [cytosol] -> 4-Hydroxytriazolam [extracellular space]. beta-glucuronidase reaction product export 4-Hydroxytriazolam, no gene assigned.
- 4-Hydroxyvoriconazole Glucuronide [extracellular space] -> 4-Hydroxyvoriconazole Glucuronide [cytosol]. transport of D-Glucuronate 4-Hydroxyvoriconazole Glucuronide, encoded by 1154915.3.903_58.peg.
- 4-Hydroxyvoriconazole [cytosol] -> 4-Hydroxyvoriconazole [extracellular space]. beta-glucuronidase reaction product export 4-Hydroxyvoriconazole, no gene assigned.
- 5-hydroxy-fluvastatin-glucuronide [extracellular space] -> 5-hydroxy-fluvastatin-glucuronide [cytosol]. transport of D-Glucuronate 5-hydroxy-fluvastatin-glucuronide, encoded by 1154915.3.903_58.peg.
- 5-hydroxy-fluvastatin [cytosol] -> 5-hydroxy-fluvastatin [extracellular space]. beta-glucuronidase reaction product export 5-hydroxy-fluvastatin, no gene assigned.
- 5-Hydroxy-Sulfapyridine-O-Glucuronide [extracellular space] -> 5-Hydroxy-Sulfapyridine-O-Glucuronide [cytosol]. transport of D-Glucuronate 5-Hydroxy-Sulfapyridine-O-Glucuronide, encoded by 1154915.3.903_58.peg.
- 5-Hydroxy-Sulfapyridine [cytosol] -> 5-Hydroxy-Sulfapyridine [extracellular space]. beta-glucuronidase reaction product export 5-Hydroxy-Sulfapyridine, no gene assigned.
- 6-beta-OH-gliclazide-glucuronide [extracellular space] -> 6-beta-OH-gliclazide-glucuronide [cytosol]. transport of D-Glucuronate 6-beta-OH-gliclazide-glucuronide, encoded by 1154915.3.903_58.peg.
- 6-beta-OH-gliclazide [cytosol] -> 6-beta-OH-gliclazide [extracellular space]. beta-glucuronidase reaction product export 6-beta-OH-gliclazide, no gene assigned.
- 6-hydroxy-fluvastatin-glucuronide [extracellular space] -> 6-hydroxy-fluvastatin-glucuronide [cytosol]. transport of D-Glucuronate 6-hydroxy-fluvastatin-glucuronide, encoded by 1154915.3.903_58.peg.
- 6-hydroxy-fluvastatin [cytosol] -> 6-hydroxy-fluvastatin [extracellular space]. beta-glucuronidase reaction product export 6-hydroxy-fluvastatin, no gene assigned.
- 7-beta-OH-gliclazide-glucuronide [extracellular space] -> 7-beta-OH-gliclazide-glucuronide [cytosol]. Transport of D-Glucuronate (in),7-beta-OH-gliclazide-glucuronide, encoded by 1154915.3.903_58.peg.
- 7-beta-OH-gliclazide [cytosol] -> 7-beta-OH-gliclazide [extracellular space]. beta-glucuronidase reaction product export,7-beta-OH-gliclazide, no gene assigned.
- 7-hydroxy-Efavirenz Glucuronide [extracellular space] -> 7-hydroxy-Efavirenz Glucuronide [cytosol]. transport of D-Glucuronate 7-hydroxy-Efavirenz Glucuronide, encoded by 1154915.3.903_58.peg.
- 7-hydroxy-Efavirenz [cytosol] -> 7-hydroxy-Efavirenz [extracellular space]. beta-glucuronidase reaction product export 7-hydroxy-Efavirenz, no gene assigned.
- 8,14-Dihydroxyefavirenz Glucuronide [extracellular space] -> 8,14-Dihydroxyefavirenz Glucuronide [cytosol]. transport of D-Glucuronate 8 14-Dihydroxyefavirenz Glucuronide, encoded by 1154915.3.903_58.peg.
- 8,14-Dihydroxyefavirenz [cytosol] -> 8,14-Dihydroxyefavirenz [extracellular space]. beta-glucuronidase reaction product export 8 14-Dihydroxyefavirenz, no gene assigned.
- 8-hydroxy-Efavirenz Glucuronide [extracellular space] -> 8-hydroxy-Efavirenz Glucuronide [cytosol]. transport of D-Glucuronate 8-hydroxy-Efavirenz Glucuronide, encoded by 1154915.3.903_58.peg.
- 8-hydroxy-Efavirenz [cytosol] -> 8-hydroxy-Efavirenz [extracellular space]. beta-glucuronidase reaction product export 8-hydroxy-Efavirenz, no gene assigned.
- Acetaldehyde [extracellular space] <-> Acetaldehyde [cytosol]. Acetaldehyde Reversible Transport, no gene assigned.
- N-acetyl-D-glucosamine [extracellular space] + H+ [extracellular space] -> N-acetyl-D-glucosamine [cytosol] + H+ [cytosol]. N-acetylglucosamine transport via proton symport irreversible, no gene assigned.
- N-acetyl-D-glucosamine [extracellular space] + Phosphoenolpyruvate [cytosol] -> N-acetyl-D-glucosamine 6-phosphate(2-) [cytosol] + Pyruvate [cytosol]. N-Acetyl-D-glucosamine transport via PEP:Pyr PTS (EC 2.7.1.69), encoded by unknown genes and SAG0324_RS118650.
- Acetaminophen glucuronide [extracellular space] -> Acetaminophen glucuronide [cytosol]. transport of D-Glucuronate Acetaminophen glucuronide, encoded by 1154915.3.903_58.peg.
- Acetaminophen Glucuronide [extracellular space] -> Acetaminophen Glucuronide [cytosol]. transport of D-Glucuronate Acetaminophen Glucuronide, encoded by 1154915.3.903_58.peg.
- acetaminophen/ paracetamol [cytosol] -> acetaminophen/ paracetamol [extracellular space]. beta-glucuronidase reaction product export Acetaminophen, no gene assigned.
- N-acetylneuraminate [extracellular space] + ATP [cytosol] + H2O [cytosol] -> N-acetylneuraminate [cytosol] + ADP [cytosol] + H+ [cytosol] + phosphate [cytosol]. N-acetylneuraminic acid uptake via ABC transporter, no gene assigned.
- (R)-Acetoin [extracellular space] <-> (R)-Acetoin [cytosol]. R acetoin diffusion, no gene assigned.
- Acetyl 4-Aminobenzoylglycine Glucuronide [extracellular space] -> Acetyl 4-Aminobenzoylglycine Glucuronide [cytosol]. transport of D-Glucuronate Acetyl 4-Aminobenzoylglycine Glucuronide, encoded by 1154915.3.903_58.peg.
- Acetyl 4-Aminobenzoylglycine [cytosol] -> Acetyl 4-Aminobenzoylglycine [extracellular space]. beta-glucuronidase reaction product export Acetyl 4-Aminobenzoylglycine, no gene assigned.
- Acetate [extracellular space] <-> Acetate [cytosol]. acetate transporter, no gene assigned.
- Adenosylcobalamin [extracellular space] + ATP [cytosol] + H2O [cytosol] -> Adenosylcobalamin [cytosol] + ADP [cytosol] + H+ [cytosol] + phosphate [cytosol]. Adenosylcobalamin transport via ABC system, encoded by 1154915.3.843_58.peg.
- L-alanyl-L-aspartate [extracellular space] + ATP [cytosol] + H2O [cytosol] -> ADP [cytosol] + L-alanyl-L-aspartate [cytosol] + H+ [cytosol] + phosphate [cytosol]. L-alanyl-L-aspartate transport via ABC system, encoded by SAG0324_RS115175 or (SAG0324_RS0111430 or SAG0324_RS115185) or (SAG0324_RS122250 or SAG0324_RS115180) or (SAG0324_RS113510 or SAG0324_RS115195).
- L-alanyl-L-glutamine [extracellular space] + ATP [cytosol] + H2O [cytosol] -> ADP [cytosol] + L-alanyl-L-glutamine [cytosol] + H+ [cytosol] + phosphate [cytosol]. L-alanyl-L-glutamine transport via ABC system, encoded by SAG0324_RS115175 or (SAG0324_RS0111430 or SAG0324_RS115185) or (SAG0324_RS115180 or SAG0324_RS122250) or (SAG0324_RS113510 or SAG0324_RS115195).
- L-alanyl-L-glutamate [extracellular space] + ATP [cytosol] + H2O [cytosol] -> ADP [cytosol] + L-alanyl-L-glutamate [cytosol] + H+ [cytosol] + phosphate [cytosol]. L-alanyl-L-glutamate transport via ABC system, encoded by SAG0324_RS115175 or (SAG0324_RS115185 or SAG0324_RS0111430) or (SAG0324_RS115180 or SAG0324_RS122250) or (SAG0324_RS113510 or SAG0324_RS115195).
- L-alanylglycine [extracellular space] + ATP [cytosol] + H2O [cytosol] -> ADP [cytosol] + L-alanylglycine [cytosol] + H+ [cytosol] + phosphate [cytosol]. L-alanylglycine transport via ABC system, encoded by SAG0324_RS115175 or (SAG0324_RS115185 or SAG0324_RS0111430) or (SAG0324_RS115180 or SAG0324_RS122250) or (SAG0324_RS115195 or SAG0324_RS113510).
- L-alanyl-L-histidine [extracellular space] + ATP [cytosol] + H2O [cytosol] -> ADP [cytosol] + L-alanyl-L-histidine [cytosol] + H+ [cytosol] + phosphate [cytosol]. L-alanyl-L-histidine transport via ABC system, encoded by SAG0324_RS115175 or (SAG0324_RS0111430 or SAG0324_RS115185) or (SAG0324_RS122250 or SAG0324_RS115180) or (SAG0324_RS113510 or SAG0324_RS115195).
- L-alanyl-L-leucine [extracellular space] + ATP [cytosol] + H2O [cytosol] -> ADP [cytosol] + L-alanyl-L-leucine [cytosol] + H+ [cytosol] + phosphate [cytosol]. L-alanyl-L-leucine transport via ABC system, encoded by SAG0324_RS115175 or (SAG0324_RS115185 or SAG0324_RS0111430) or (SAG0324_RS122250 or SAG0324_RS115180) or (SAG0324_RS115195 or SAG0324_RS113510).
- L-alanyl-L-threonine [extracellular space] + ATP [cytosol] + H2O [cytosol] -> ADP [cytosol] + L-alanyl-L-threonine [cytosol] + H+ [cytosol] + phosphate [cytosol]. L-alanyl-L-threonine transport via ABC system, encoded by SAG0324_RS115175 or (SAG0324_RS115185 or SAG0324_RS0111430) or (SAG0324_RS122250 or SAG0324_RS115180) or (SAG0324_RS113510 or SAG0324_RS115195).
- L-alanine [extracellular space] + H+ [extracellular space] <-> L-alanine [cytosol] + H+ [cytosol]. L-Alanine Reversible Transport via Proton Symport, no gene assigned.
- 4-Hydroxyalprazolam Glucuronide [extracellular space] -> 4-Hydroxyalprazolam Glucuronide [cytosol]. transport of D-Glucuronate 4-Hydroxyalprazolam Glucuronide, encoded by 1154915.3.903_58.peg.
- 4-Hydroxyalprazolam [cytosol] -> 4-Hydroxyalprazolam [extracellular space]. beta-glucuronidase reaction product export 4-Hydroxyalprazolam, no gene assigned.
- Alpha-Hydroxyalprazolam Glucuronide [extracellular space] -> Alpha-Hydroxyalprazolam Glucuronide [cytosol]. transport of D-Glucuronate Alpha-Hydroxyalprazolam Glucuronide, encoded by 1154915.3.903_58.peg.
- Alpha-Hydroxyalprazolam [cytosol] -> Alpha-Hydroxyalprazolam [extracellular space]. beta-glucuronidase reaction product export Alpha-Hydroxyalprazolam, no gene assigned.
- Desmethylalfentanil Glucuronide (AM14 Glucuronide) [extracellular space] -> Desmethylalfentanil Glucuronide (AM14 Glucuronide) [cytosol]. transport of D-Glucuronate Desmethylalfentanil Glucuronide (AM14 Glucuronide), encoded by 1154915.3.903_58.peg.
- Desmethylalfentanil (AM14) [cytosol] -> Desmethylalfentanil (AM14) [extracellular space]. beta-glucuronidase reaction product export Desmethylalfentanil (AM14), no gene assigned.
- AM1c (cyclosporine) [cytosol] -> AM1c (cyclosporine) [extracellular space]. beta-glucuronidase reaction product export AM1c (cyclosporine), no gene assigned.
- AM1c-glucuronide (cyclosporine) [extracellular space] -> AM1c-glucuronide (cyclosporine) [cytosol]. transport of D-Glucuronate AM1c-glucuronide (cyclosporine), encoded by 1154915.3.903_58.peg.
- N-(4-Hydroxyphenyl)Propanamide Glucuronide (AM5 Glucuronide) [extracellular space] -> N-(4-Hydroxyphenyl)Propanamide Glucuronide (AM5 Glucuronide) [cytosol]. transport of D-Glucuronate N-(4-Hydroxyphenyl)Propanamide Glucuronide (AM5 Glucuronide), encoded by 1154915.3.903_58.peg.
- N-(4-Hydroxyphenyl)Propanamide (AM5) [cytosol] -> N-(4-Hydroxyphenyl)Propanamide (AM5) [extracellular space]. beta-glucuronidase reaction product export N-(4-Hydroxyphenyl)Propanamide (AM5), no gene assigned.
- Desmethylnoralfentanil Glucuronide (AM6 Glucuronide) [extracellular space] -> Desmethylnoralfentanil Glucuronide (AM6 Glucuronide) [cytosol]. transport of D-Glucuronate Desmethylnoralfentanil Glucuronide (AM6 Glucuronide), encoded by 1154915.3.903_58.peg.
- Desmethylnoralfentanil (AM6) [cytosol] -> Desmethylnoralfentanil (AM6) [extracellular space]. beta-glucuronidase reaction product export Desmethylnoralfentanil (AM6), no gene assigned.
- Carboxylamiodarone Glucuronide (M19) [extracellular space] -> Carboxylamiodarone Glucuronide (M19) [cytosol]. transport of D-Glucuronate Carboxylamiodarone Glucuronide (M19), encoded by 1154915.3.903_58.peg.
- Carboxylamiodarone (M12) [cytosol] -> Carboxylamiodarone (M12) [extracellular space]. beta-glucuronidase reaction product export Carboxylamiodarone (M12), no gene assigned.
- Amiodarone Glucuronide (M16) [extracellular space] -> Amiodarone Glucuronide (M16) [cytosol]. transport of D-Glucuronate Amiodarone Glucuronide (M16), encoded by 1154915.3.903_58.peg.
- Amiodarone [cytosol] -> Amiodarone [extracellular space]. beta-glucuronidase reaction product export Amiodarone, no gene assigned.
- Amantadine M6 Glucuronide [extracellular space] -> Amantadine M6 Glucuronide [cytosol]. transport of D-Glucuronate Amantadine M6 Glucuronide, encoded by 1154915.3.903_58.peg.
- Oxidation Product Of M3 M6 [cytosol] -> Oxidation Product Of M3 M6 [extracellular space]. beta-glucuronidase reaction product export Oxidation Product Of M3 M6, no gene assigned.
- 4-Aminobenzoylglycine Glucuronide [extracellular space] -> 4-Aminobenzoylglycine Glucuronide [cytosol]. transport of D-Glucuronate 4-Aminobenzoylglycine Glucuronide, encoded by 1154915.3.903_58.peg.
- 4-Aminobenzoylglycine [cytosol] -> 4-Aminobenzoylglycine [extracellular space]. beta-glucuronidase reaction product export 4-Aminobenzoylglycine, no gene assigned.
- Arbutin [extracellular space] + Phosphoenolpyruvate [cytosol] -> Arbutin 6-phosphate [cytosol] + Pyruvate [cytosol]. arbutin transport via PEP:Pyr PTS, encoded by (SAG0324_RS119505 or SAG0324_RS118495) and (SAG0324_RS118495 or SAG0324_RS119505) and SAG0324_RS118650 and (SAG0324_RS119505 or SAG0324_RS118495) and unknown gene.
- L-arabinose [extracellular space] + ATP [cytosol] + H2O [cytosol] -> ADP [cytosol] + L-arabinose [cytosol] + H+ [cytosol] + phosphate [cytosol]. L-arabinose transport via ABC system (EC 3.6.3.17), encoded by (SAG0324_RS115990 and unknown genes or SAG0324_RS121475.
- L-arginine [extracellular space] + ATP [cytosol] + H2O [cytosol] -> ADP [cytosol] + L-arginine [cytosol] + H+ [cytosol] + phosphate [cytosol]. L-arginine transport via ABC system (EC 3.6.3.21), encoded by 1154915.3.1470_30.peg.
- L-arginine [extracellular space] + Ornithine [cytosol] <-> L-arginine [cytosol] + Ornithine [extracellular space]. Y+Lat2 Utilized Transport, encoded by 1154915.3.1271.peg or 1154915.3.75.peg.
- L-arginine [extracellular space] + H+ [extracellular space] -> L-arginine [cytosol] + H+ [cytosol]. L arginine transport in via proton symport, no gene assigned.
- Arsenobetaine [extracellular space] + ATP [cytosol] + H2O [cytosol] -> ADP [cytosol] + Arsenobetaine [cytosol] + H+ [cytosol] + phosphate [cytosol]. arsenobetaine transport in via ABC system, encoded by SAG0324_RS121115 and SAG0324_RS121120 and SAG0324_RS121115.
- L-asparagine [extracellular space] + H+ [extracellular space] <-> L-asparagine [cytosol] + H+ [cytosol]. L-asparagine reversible transport via proton symport, no gene assigned.
- L-aspartate [extracellular space] + H+ [extracellular space] <-> L-aspartate [cytosol] + H+ [cytosol]. L-aspartate reversible transport via proton symport, no gene assigned.
- atorvastatin-acid [cytosol] -> atorvastatin-acid [extracellular space]. beta-glucuronidase reaction product export atorvastatin-acid, no gene assigned.
- atorvastatin-acyl-glucuronide / G2 [extracellular space] -> atorvastatin-acyl-glucuronide / G2 [cytosol]. transport of D-Glucuronate atorvastatin-acyl-glucuronide / G2, encoded by 1154915.3.903_58.peg.
- atorvastatin-ether-glucuronide -G1 [extracellular space] -> atorvastatin-ether-glucuronide -G1 [cytosol]. transport of D-Glucuronate atorvastatin-ether-glucuronide -G1, encoded by 1154915.3.903_58.peg.
- atorvastatin-lactone-ether-glucuronide / G3 [extracellular space] -> atorvastatin-lactone-ether-glucuronide / G3 [cytosol]. transport of D-Glucuronate atorvastatin-lactone-ether-glucuronide / G3, encoded by 1154915.3.903_58.peg.
- atorvastatin-lactone [cytosol] -> atorvastatin-lactone [extracellular space]. beta-glucuronidase reaction product export atorvastatin-lactone, no gene assigned.
- Bis-(P-Hydroxy-Phenyl)-Pyridyl-2-Methane Glucuronide [extracellular space] -> Bis-(P-Hydroxy-Phenyl)-Pyridyl-2-Methane Glucuronide [cytosol]. transport of D-Glucuronate Bis-(P-Hydroxy-Phenyl)-Pyridyl-2-Methane Glucuronide, encoded by 1154915.3.903_58.peg.
- (Bis-(P-Hydroxyphenyl)-Pyridyl-2-Methane [cytosol] -> (Bis-(P-Hydroxyphenyl)-Pyridyl-2-Methane [extracellular space]. beta-glucuronidase reaction product export (Bis-(P-Hydroxyphenyl)-Pyridyl-2-Methane, no gene assigned.
- BILR 355 [cytosol] -> BILR 355 [extracellular space]. beta-glucuronidase reaction product export BILR 355, no gene assigned.
- BILR M10 [extracellular space] -> BILR M10 [cytosol]. transport of D-Glucuronate BILR M10, encoded by 1154915.3.903_58.peg.
- BILR M12 [extracellular space] -> BILR M12 [cytosol]. transport of D-Glucuronate BILR M12, encoded by 1154915.3.903_58.peg.
- BILR M14 [cytosol] -> BILR M14 [extracellular space]. beta-glucuronidase reaction product export BILR M14, no gene assigned.
- BILR M15 [extracellular space] -> BILR M15 [cytosol]. transport of D-Glucuronate BILR M15, encoded by 1154915.3.903_58.peg.
- BILR M16 [extracellular space] -> BILR M16 [cytosol]. transport of D-Glucuronate BILR M16, encoded by 1154915.3.903_58.peg.
- BILR M7 [cytosol] -> BILR M7 [extracellular space]. beta-glucuronidase reaction product export BILR M7, no gene assigned.
- Bosentan Glucuronide [extracellular space] -> Bosentan Glucuronide [cytosol]. transport of D-Glucuronate Bosentan Glucuronide, encoded by 1154915.3.903_58.peg.
- Bosentan [cytosol] -> Bosentan [extracellular space]. beta-glucuronidase reaction product export Bosentan, no gene assigned.
- ATP [cytosol] + Biotin [extracellular space] + H2O [cytosol] -> ADP [cytosol] + Biotin [cytosol] + H+ [cytosol] + phosphate [cytosol]. Biotin transport via ABC system, encoded by 1154915.3.1721_16.peg or 1154915.3.682_16.peg.
- Benzoic Acid Glucuronide [extracellular space] -> Benzoic Acid Glucuronide [cytosol]. transport of D-Glucuronate Benzoic acid glucuronide, encoded by 1154915.3.903_58.peg.
- benzoate [cytosol] -> benzoate [extracellular space]. beta-glucuronidase reaction product export Benzoate, no gene assigned.
- S-carboxy ibuprofen glucuronide [extracellular space] -> S-carboxy ibuprofen glucuronide [cytosol]. Transport of D-Glucuronate (in),S-carboxy ibuprofen glucuronide, encoded by 1154915.3.903_58.peg.
- S-carboxy ibuprofen [cytosol] -> S-carboxy ibuprofen [extracellular space]. beta-glucuronidase reaction product export,S-carboxy ibuprofen, no gene assigned.
- calcium(2+) [extracellular space] + H+ [cytosol] -> calcium(2+) [cytosol] + H+ [extracellular space]. Calcium transport via proton antiport, irreversible, no gene assigned.
- Carbamazepine Glucuronide [extracellular space] -> Carbamazepine Glucuronide [cytosol]. transport of D-Glucuronate Carbamazepine Glucuronide, encoded by 1154915.3.903_58.peg.
- Carbamazepine [cytosol] -> Carbamazepine [extracellular space]. beta-glucuronidase reaction product export Carbamazepine, no gene assigned.
- CD6168 Glucuronide [extracellular space] -> CD6168 Glucuronide [cytosol]. transport of D-Glucuronate CD6168 Glucuronide, encoded by 1154915.3.903_58.peg.
- CD6168 [cytosol] -> CD6168 [extracellular space]. beta-glucuronidase reaction product export CD6168, no gene assigned.
- cellobiose [extracellular space] + Phosphoenolpyruvate [cytosol] -> 6-Phospho-beta-D-glucosyl-(1,4)-D-glucose [cytosol] + Pyruvate [cytosol]. cellobiose transport via PEPPyr PTS, encoded by (SAG0324_RS119720 and SAG0324_RS119730) or SAG0324_RS119725.
- ATP [cytosol] + L-cysteinylglycine [extracellular space] + H2O [cytosol] -> ADP [cytosol] + L-cysteinylglycine [cytosol] + H+ [cytosol] + phosphate [cytosol]. L-cysteinylglycine transport via ABC system, encoded by SAG0324_RS115175 or (SAG0324_RS115185 or SAG0324_RS0111430) or (SAG0324_RS122250 or SAG0324_RS115180) or (SAG0324_RS115195 or SAG0324_RS113510).
- Chloramphenicol 3-Glucuronide [extracellular space] -> Chloramphenicol 3-Glucuronide [cytosol]. transport of D-Glucuronate Chloramphenicol 3-Glucuronide, encoded by 1154915.3.903_58.peg.
- Chloramphenicol [cytosol] -> Chloramphenicol [extracellular space]. beta-glucuronidase reaction product export Chloramphenicol, no gene assigned.
- ATP [cytosol] + Choline [extracellular space] + H2O [cytosol] -> ADP [cytosol] + Choline [cytosol] + H+ [cytosol] + phosphate [cytosol]. choline transport via ABC system, encoded by SAG0324_RS115135 and SAG0324_RS115130 and SAG0324_RS115140 and SAG0324_RS115125.
- ATP [cytosol] + Choline sulfate [extracellular space] + H2O [cytosol] -> ADP [cytosol] + Choline sulfate [cytosol] + H+ [cytosol] + phosphate [cytosol]. Choline ABC transport, encoded by SAG0324_RS115130 and SAG0324_RS115135 and SAG0324_RS115125 and SAG0324_RS115140.
- Carboxycelecoxib Glucuronide [extracellular space] -> Carboxycelecoxib Glucuronide [cytosol]. transport of D-Glucuronate Carboxycelecoxib Glucuronide, encoded by 1154915.3.903_58.peg.
- Carboxycelecoxib [cytosol] -> Carboxycelecoxib [extracellular space]. beta-glucuronidase reaction product export Carboxycelecoxib, no gene assigned.
- Celecoxib Glucuronide [extracellular space] -> Celecoxib Glucuronide [cytosol]. transport of D-Glucuronate Celecoxib Glucuronide, encoded by 1154915.3.903_58.peg.
- Celecoxib [cytosol] -> Celecoxib [extracellular space]. beta-glucuronidase reaction product export Celecoxib, no gene assigned.
- Clopidogrel Carboxylic Acid [cytosol] -> Clopidogrel Carboxylic Acid [extracellular space]. beta-glucuronidase reaction product export Clopidogrel Carboxylic Acid, no gene assigned.
- Clopidogrel Acyl-Beta-D-Glucuronide [extracellular space] -> Clopidogrel Acyl-Beta-D-Glucuronide [cytosol]. transport of D-Glucuronate Clopidogrel Acyl-Beta-D-Glucuronide, encoded by 1154915.3.903_58.peg.
- CO2 [extracellular space] <-> CO2 [cytosol]. CO2 Transporter via Diffusion, no gene assigned.
- Co2+ [cytosol] <-> Co2+ [extracellular space]. cobalt transport in/out via permease (no H+), encoded by SAG0324_RS118900 or SAG0324_RS113970 or SAG0324_RS120625.
- ATP [cytosol] + L-Carnitine [extracellular space] + H2O [cytosol] -> ADP [cytosol] + L-Carnitine [cytosol] + H+ [cytosol] + phosphate [cytosol]. L-carnitine transport via ABC system, encoded by SAG0324_RS115140 and SAG0324_RS115125 and SAG0324_RS115130 and SAG0324_RS115135.
- cerivastatin-M1 [cytosol] -> cerivastatin-M1 [extracellular space]. beta-glucuronidase reaction product export cerivastatin-M1, no gene assigned.
- cerivastatin-M23 [cytosol] -> cerivastatin-M23 [extracellular space]. beta-glucuronidase reaction product export cerivastatin-M23, no gene assigned.
- ATP [cytosol] + crotonobetaine [extracellular space] + H2O [cytosol] -> ADP [cytosol] + crotonobetaine [cytosol] + H+ [cytosol] + phosphate [cytosol]. Crotono-betaine ABC transport, encoded by SAG0324_RS121120 and SAG0324_RS121115 and SAG0324_RS121115.
- cerivastatin-M1-glucuronide [extracellular space] -> cerivastatin-M1-glucuronide [cytosol]. transport of D-Glucuronate cerivastatin-M1-glucuronide, encoded by 1154915.3.903_58.peg.
- cerivastatin-M23-glucuronide [extracellular space] -> cerivastatin-M23-glucuronide [cytosol]. transport of D-Glucuronate cerivastatin-M23-glucuronide, encoded by 1154915.3.903_58.peg.
- ATP [cytosol] + L-cysteine [extracellular space] + H2O [cytosol] -> ADP [cytosol] + L-cysteine [cytosol] + H+ [cytosol] + phosphate [cytosol]. L-cysteine transport via ABC system (EC 3.6.3.21), encoded by 1154915.3.430_19.peg or 1154915.3.591_20.peg or 1154915.3.592_19.peg.
- Deaminated Amiodarone Glucuronide (M14) [extracellular space] -> Deaminated Amiodarone Glucuronide (M14) [cytosol]. transport of D-Glucuronate Deaminated Amiodarone Glucuronide (M14), encoded by 1154915.3.903_58.peg.
- Deaminated Amiodarone (M5) [cytosol] -> Deaminated Amiodarone (M5) [extracellular space]. beta-glucuronidase reaction product export Deaminated Amiodarone (M5), no gene assigned.
- Diacetyl [cytosol] + H+ [extracellular space] -> Diacetyl [extracellular space] + H+ [cytosol]. diacetyl transport out via proton antiport, no gene assigned.

Subsystem: Transport, extracellular